One subsystem of Lactobacillus salivarius strain CICC 23174 (Tjmoutinho/Lactobacillus), a genome-scale metabolic model of Ligilactobacillus salivarius: 4 reactions and 4 genes.
The model file names no subsystems; reactions are grouped by the subsystem or pathway that their identifiers have in BiGG, VMH, KEGG or MetaCyc, so a group may be only a fragment of its pathway.

- H2O + H+ + 2-Phenylacetamide <-> NH3 + PACT in the cytosol. 2-phenylacetamide amidohydrolase (EC 3.5.1.4), encoded by 1624__SBML_DOT'SBML_DOT__peg_._1713.
- NAD + CoA + Acetaldehyde <-> NADH + Acetyl-CoA + H+ in the cytosol. acetaldehyde:NAD+ oxidoreductase (CoA-acetylating) (EC 1.2.1.10), encoded by 1624__SBML_DOT'SBML_DOT__peg_._1682.
- NAD + 4 H+ + (3S)-3-Hydroxyadipyl-CoA <-> NADH + 3-Oxoadipyl-CoA in the cytosol. (S)-3-hydroxyacyl-CoA:NAD+ oxidoreductase (EC 1.1.1.157, 1.1.1.35), encoded by 1624__SBML_DOT'SBML_DOT__peg_._296 or 1624__SBML_DOT'SBML_DOT__peg_._296.
- 2-Oxoglutarate + L-Phenylalanine <-> L-Glutamate + Phenylpyruvate in the cytosol. L-Phenylalanine:2-oxoglutarate aminotransferase (EC 2.6.1.1, 2.6.1.5, 2.6.1.57), encoded by 1624__SBML_DOT'SBML_DOT__peg_._1273.

Subsystem: Phenylalanine metabolism